soybeangeorge (diCenzo-Lab/011_2023_Soybean_FBA): papaverine biosynthesis
Organism: an organism or community that the file does not name
6 reactions.
The model file names no subsystems; reactions are grouped by the subsystem or pathway that their identifiers have in BiGG, VMH, KEGG or MetaCyc, so a group may be only a fragment of its pathway.

1. R_RXN-14879_c
   (S)-coclaurine + an unknown oxygen source -> 6-O-methylnorlaudanosoline  (cytosol)

2. S-Adenosyl-L-methionine:6-O-methylnorlaudanosoline (R_2.1.1.121-RXN_c)
   S-adenosyl-L-methionine + 6-O-methylnorlaudanosoline -> H+ + S-adenosyl-L-homocysteine + (S)-norreticuline  (cytosol)

3. R_RXN-14869_c
   S-adenosyl-L-methionine + (S)-norreticuline -> H+ + S-adenosyl-L-homocysteine + (S)-norlaudanine  (cytosol)

4. R_RXN-14870_c
   S-adenosyl-L-methionine + (S)-norlaudanine -> H+ + S-adenosyl-L-homocysteine + (S)-tetrahydropapaverine  (cytosol)

5. S-adenosyl-L-methionine:(S)-reticuline methyltransferase7-O-methyltransferase (R_RXN-8700_c)
   S-adenosyl-L-methionine + (S)-reticuline -> H+ + S-adenosyl-L-homocysteine + (S)-laudanine  (cytosol)

6. laudanine nethyltransferase (R_RXN-14834_c)
   S-adenosyl-L-methionine + (S)-laudanine -> H+ + S-adenosyl-L-homocysteine + laudanosine  (cytosol)